One subsystem of Path2Models BMID000000140383, a genome-scale metabolic model of Pseudomonas syringae pv. tomato (strain DC3000): 3 reactions and 5 genes.
The model assigns no subsystems; reactions are grouped by the KEGG pathway of their KEGG reaction, so a group may be only a fragment of its pathway. Arrows are two-way because the pipeline did not curate directions.

1. 4-(2-Aminoethyl)-1,2-benzenediol:oxygen oxidoreductase(deaminating)(flavin-containing), EC 1.4.3.21, 1.4.3.4, 1.4.3.6, 1.4.9.2
   H2O + dopamine + dioxygen ⇌ 3,4-dihydroxyphenylacetaldehyde + NH4(+) + hydrogen peroxide  (intracellular)
   Genes: PSPTO_RS26240

2. L-Tyrosine:oxygen oxidoreductase (deaminating), EC 1.4.3.2
   H(+) + H2O + dioxygen + L-tyrosine zwitterion ⇌ H(+) + NH4(+) + 3-(4-hydroxyphenyl)pyruvate + hydrogen peroxide  (intracellular)
   Genes: PSPTO_RS11220 or PSPTO_RS15115 or hisC or PSPTO_RS27585

3. L-tyrosine:2-oxoglutarate aminotransferase, EC 2.6.1.1, 2.6.1.5, 2.6.1.57, 2.6.1.9
   2-oxoglutarate + L-tyrosine zwitterion ⇌ 3-(4-hydroxyphenyl)pyruvate + L-glutamate  (intracellular)
   Genes: PSPTO_RS15115 or hisC or PSPTO_RS11220 or PSPTO_RS27585

Subsystem: Isoquinoline alkaloid biosynthesis